One subsystem of GCF_000203855.3_ASM20385v3_genomic (zimmmermann-kogadeeva-group/GEMsembler), a genome-scale metabolic model of an organism or community that the file does not name: 3 reactions and 5 genes.

reaction | equation | compartment | EC | gene rule | PMID
Maltose alpha-D-glucosylmutase | Maltose <-> TRHL | cytosol | 5.4.99.16 | NC_004567.2_175103_176713 or NC_004567.2_170177_171832 or NC_004567.2_3242793_3241135 or NC_004567.2_3260656_3259175 or NC_004567.2_149302_150891 | -
Maltose alpha-D-glucosylmutase | alpha-Maltose <-> TRHL | cytosol | 5.4.99.16 | NC_004567.2_175103_176713 or NC_004567.2_170177_171832 or NC_004567.2_3242793_3241135 or NC_004567.2_3260656_3259175 or NC_004567.2_149302_150891 | -
Maltose alpha-D-glucosylmutase | beta-Maltose <-> TRHL | cytosol | 5.4.99.16 | NC_004567.2_175103_176713 or NC_004567.2_170177_171832 or NC_004567.2_3242793_3241135 or NC_004567.2_3260656_3259175 or NC_004567.2_149302_150891 | -

Genes: NC_004567.2_175103_176713, NC_004567.2_170177_171832, NC_004567.2_3242793_3241135, NC_004567.2_3260656_3259175, NC_004567.2_149302_150891

Subsystem: trehalose biosynthesis IV